Organism: Bos taurus
Category: Metabolic

## Description
A triglyceride (TG, triacylglycerol, TAG, or triacylglyceride) is an ester derived from glycerol and three fatty acids. Triglycerides are the main constituents of body fat in humans and other animals, as well as vegetable fat. They are also present in the blood to enable the bidirectional transference of adipose fat and blood glucose from the liver, and are a major component of human skin oils (Wikipedia). De novo biosynthesis of triglycerides is also known as the phosphatidic acid pathway, and it is mainly associated with the liver and adipose tissue. All membrane-localized enzymes are coloured dark green in the image. First, dihydroxyacetone phosphate (or glycerone phosphate) from glycolysis is used by the cytosolic enzyme glycerol-3-phosphate dehydrogenase [NAD(+)] to synthesize sn-glycerol 3-phosphate. Second, the mitochondrial outer membrane enzyme glycerol-3-phosphate acyltransferase esterifies an acyl-group to the sn-1 position of sn-glycerol 3-phosphate to form 1-acyl-sn-glycerol 3-phosphate (lysophosphatidic acid or LPA). The next three steps are localized to the endoplasmic reticulum membrane. The enzyme 1-acyl-sn-glycerol-3-phosphate acyltransferase converts LPA into phosphatidic acid (1,2-diacyl-sn-glycerol 3-phosphate) by esterifying an acyl-group to the sn-2 position of the glycerol backbone. Next, magnesium-dependent phosphatidate phosphatase catalyzes the conversion of phosphatidic acid into diacylglycerol. Last, the enzyme diacylglycerol O-acyltransferase synthesizes triacylglycerol from diacylglycerol and a fatty acyl-CoA.

## Reactions
1. NADH + Dihydroxyacetone phosphate + Hydrogen Ion => NAD + Glycerol 3-phosphate; catalyst: Glycerol-3-phosphate dehydrogenase [NAD(+)], cytoplasmic (GPD1)
2. Glycerol 3-phosphate + cis-Vaccenoyl-CoA => Coenzyme A + LPA(18:1(11Z)/0:0); catalyst: Dihydroxyacetone phosphate acyltransferase (GNPAT)
3. Transport: LPA(18:1(11Z)/0:0) [Mitochondrial Outer Membrane] => LPA(18:1(11Z)/0:0) [Endoplasmic Reticulum Membrane]
4. Dihomo-gamma-Linolenoyl-CoA + LPA(18:1(11Z)/0:0) => Coenzyme A + PA(18:1(11Z)/20:3(8Z,11Z,14Z)); catalyst: 1-acyl-sn-glycerol-3-phosphate acyltransferase alpha (AGPAT1)
5. Water + PA(18:1(11Z)/20:3(8Z,11Z,14Z)) => DG(18:1(11Z)/20:3(8Z,11Z,14Z)/0:0) + Phosphate; catalyst: Lipin 1 (LPIN1)
6. Nervonoyl-CoA + DG(18:1(11Z)/20:3(8Z,11Z,14Z)/0:0) => Coenzyme A + TG(18:1(11Z)/20:3(8Z,11Z,14Z)/24:1(15Z)); catalyst: Diacylglycerol O-acyltransferase 1 (DGAT1)

## Linked pathways
Glycolysis via Dihydroxyacetone phosphate

## Proteins
Glycerol-3-phosphate dehydrogenase [NAD(+)], cytoplasmic (GPD1, Q5EA88); Dihydroxyacetone phosphate acyltransferase (GNPAT, A4IF87); Lipin 1 (LPIN1, E1BPE8); Diacylglycerol O-acyltransferase 1 (DGAT1, Q8MK44); 1-acyl-sn-glycerol-3-phosphate acyltransferase alpha (AGPAT1, Q95JH2)

## Metabolites
Coenzyme A; DG(18:1(11Z)/20:3(8Z,11Z,14Z)/0:0); Dihomo-gamma-Linolenoyl-CoA; Dihydroxyacetone phosphate; Glycerol 3-phosphate; Hydrogen Ion; LPA(18:1(11Z)/0:0); NAD; NADH; Nervonoyl-CoA; PA(18:1(11Z)/20:3(8Z,11Z,14Z)); Phosphate; TG(18:1(11Z)/20:3(8Z,11Z,14Z)/24:1(15Z)); Water; cis-Vaccenoyl-CoA

Pathway: De Novo Triacylglycerol Biosynthesis TG(18:1(11Z)/20:3(8Z,11Z,14Z)/24:1(15Z)) (SMP0075047, PW076063)